One subsystem of B_producta (DriesClose/Validation-PaRMMoSaHN), a genome-scale metabolic model of an organism or community that the file does not name: 3 reactions and 3 genes.

1. acetyl-CoA:phosphate acetyltransferase, EC 2.3.1.8
   Phosphate + Acetyl-CoA ⇌ CoA + Acetylphosphate  (cytosol)
   Genes: OCPOBL_18935

2. sulfopyruvate carboxy-lyase, EC 4.1.1.79
   H+ + 3-Sulfopyruvate → CO2 + Sulfoacetaldehyde  (cytosol)
   Genes: OCPOBL_03995 or OCPOBL_27655

3. acetyl-phosphate:sulfite S-acetyltransferase (acyl-phosphate hydrolysing, 2-oxoethyl-forming), EC 2.3.3.15, 4.4.1.12
   Phosphate + Sulfoacetaldehyde → Acetylphosphate + Sulfite  (cytosol)
   Genes: OCPOBL_03995 or OCPOBL_27655

Subsystem: sulfolactate degradation II